SRR9274769.asm1 (Gibbons-Lab/2021_microbiome_course_data): Fructose and mannose metabolism
Organism: an organism or community that the file does not name
4 reactions and 2 genes.
The model file names no subsystems; reactions are grouped by the subsystem or pathway that their identifiers have in BiGG, VMH, KEGG or MetaCyc, so a group may be only a fragment of its pathway.

1. A6PAG2
   ATP + Beta D-Galactose → ADP + D-Galactose 6-phosphate + H+  (cytosol)

2. ABFPT2
   ATP + Beta-D-fructose → ADP + D-Fructose 6-phosphate + H+  (cytosol)

3. D Fructose 1 phosphate D glyceraldehyde 3 phosphate lyase, EC 4.1.2.13
   D-Fructose 1-phosphate ⇌ Dihydroxyacetone phosphate + D-Glyceraldehyde  (cytosol)
   Genes: k141_93_55

4. D sorbitol dehydrogenase  D fructose producing, EC 1.1.1.14, 1.1.1.15
   Nicotinamide adenine dinucleotide + D-Sorbitol → D-Fructose + H+ + Nicotinamide adenine dinucleotide - reduced  (cytosol)
   Genes: k141_26_72

Genes: k141_93_55, k141_26_72